One subsystem of bin_101 (hariszaf/microbetag), a genome-scale metabolic model of an organism or community that the file does not name: 32 reactions and 12 genes.
The model file names no subsystems; reactions are grouped by the subsystem or pathway that their identifiers have in BiGG, VMH, KEGG or MetaCyc, so a group may be only a fragment of its pathway.

1. (3R)-3-Hydroxybutanoyl-[acyl-carrier-protein] hydro-lyase, EC 2.3.1.85, 2.3.1.86, 4.2.1.58
   (R)-3-Hydroxyoctanoyl-[acyl-carrier protein] <=> (2E)-Octenoyl-[acp] + H2O  (cytosol)
   Genes: bin_101.peg.83

2. Octanoyl-[acyl-carrier protein]:malonyl-CoA C-acyltransferase(decarboxylating, oxoacyl- and enoyl-reducing), EC 1.3.1.9, 2.3.1.86
   NADH + H+ + (2E)-Octenoyl-[acp] => Octanoyl-ACP + NAD  (cytosol)
   Genes: bin_101.peg.1052

3. Octanoyl-[acyl-carrier protein]:malonyl-[acyl-carrier-protein] C-acyltransferase (decarboxylating), EC 2.3.1.179, 2.3.1.180, 2.3.1.41
   Octanoyl-ACP + Malonyl-acyl-carrierprotein- => CO2 + 3-oxodecanoyl-acp + ACP  (cytosol)
   Genes: bin_101.peg.1940 or bin_101.peg.1084

4. (3R)-3-Hydroxydecanoyl-[acyl-carrier-protein]:NADP+ oxidoreductase, EC 1.1.1.100, 2.3.1.85, 2.3.1.86
   (R)-3-Hydroxydecanoyl-[acyl-carrier protein] + NADP <=> 3-oxodecanoyl-acp + NADPH + H+  (cytosol)
   Genes: bin_101.peg.1838 or bin_101.peg.825

5. [Acyl-carrier-protein] acetyltransferase
   hexadecanoyl-acp + CoA + H+ <=> Palmitoyl-CoA + ACP  (cytosol)
   Genes: bin_101.peg.1349

6. Malonyl-CoA:[acyl-carrier-protein] S-malonyltransferase, EC 2.3.1.39, 2.3.1.85, 2.3.1.86
   H+ + Malonyl-CoA + ACP <=> CoA + Malonyl-acyl-carrierprotein-  (cytosol)
   Genes: bin_101.peg.1349 or bin_101.peg.1347

7. butyryl-[acyl-carrier protein]:malonyl-[acyl-carrier-protein] C-acyltransferase (decarboxylating), EC 2.3.1.179, 2.3.1.180, 2.3.1.41
   Butyryl-ACP + Malonyl-acyl-carrierprotein- => 3-Oxohexanoyl-[acp] + CO2 + ACP  (cytosol)
   Genes: bin_101.peg.1940 or bin_101.peg.1084

8. (3R)-3-Hydroxyhexanoyl-[acyl-carrier-protein]:NADP+ oxidoreductase, EC 1.1.1.100, 2.3.1.85, 2.3.1.86
   D-3-Hydroxyhexanoyl-[acp] + NADP <=> NADPH + 3-Oxohexanoyl-[acp]  (cytosol)
   Genes: bin_101.peg.1838 or bin_101.peg.825

9. acetyl-CoA:[acyl-carrier-protein] S-acetyltransferase, EC 2.3.1.179, 2.3.1.180, 2.3.1.38
   Acetyl-CoA + ACP <=> CoA + Acetyl-ACP  (cytosol)
   Genes: bin_101.peg.1347

10. Acyl-[acyl-carrier-protein]:malonyl-[acyl-carrier-protein] C-acyltransferase (decarboxylating), EC 2.3.1.179, 2.3.1.180, 2.3.1.41
   Acetyl-ACP + Malonyl-acyl-carrierprotein- => CO2 + Acetoacetyl-ACP + ACP  (cytosol)
   Genes: bin_101.peg.1940 or bin_101.peg.1084

11. (3R)-3-Hydroxybutanoyl-[acyl-carrier protein]:NADP+ oxidoreductase, EC 1.1.1.100, 2.3.1.85, 2.3.1.86
   NADP + (R)-3-Hydroxybutanoyl-[acyl-carrier protein] <=> NADPH + Acetoacetyl-ACP  (cytosol)
   Genes: bin_101.peg.1838 or bin_101.peg.825

12. hexanoyl-[acyl-carrier protein]:malonyl-[acyl-carrier-protein] C-acyltransferase (decarboxylating), EC 2.3.1.179, 2.3.1.180, 2.3.1.41
   Hexanoyl-ACP + H+ + Malonyl-acyl-carrierprotein- => 3-oxooctanoyl-acp + CO2 + ACP  (cytosol)
   Genes: bin_101.peg.1940 or bin_101.peg.1084

13. (3R)-3-Hydroxyoctanoyl-[acyl-carrier-protein]:NADP+ oxidoreductase, EC 1.1.1.100, 2.3.1.85, 2.3.1.86
   NADP + (R)-3-Hydroxyoctanoyl-[acyl-carrier protein] <=> NADPH + H+ + 3-oxooctanoyl-acp  (cytosol)
   Genes: bin_101.peg.1838 or bin_101.peg.825

14. FabH, EC 2.3.1.180
   Acetyl-CoA + Malonyl-acyl-carrierprotein- => Acetoacetyl-ACP + CoA + CO2  (cytosol)
   Genes: bin_101.peg.1350

15. Decanoyl-[acyl-carrier protein]:malonyl-[acyl-carrier-protein] C-acyltransferase (decarboxylating), EC 2.3.1.179, 2.3.1.180, 2.3.1.41
   Decanoyl-ACP + Malonyl-acyl-carrierprotein- => 3-oxododecanoyl-acp + CO2 + ACP  (cytosol)
   Genes: bin_101.peg.1940 or bin_101.peg.1084

16. (3R)-3-Hydroxydodecanoyl-[acyl-carrier-protein]:NADP+ oxidoreductase, EC 1.1.1.100, 2.3.1.85, 2.3.1.86
   D-3-Hydroxydodecanoyl-[acp] + NADP <=> NADPH + 3-oxododecanoyl-acp  (cytosol)
   Genes: bin_101.peg.1838 or bin_101.peg.825

17. dodecanoyl-[acyl-carrier-protein]:malonyl-[acyl-carrier-protein] C-acyltransferase (decarboxylating), EC 2.3.1.179, 2.3.1.180, 2.3.1.41
   Dodecanoyl-ACP + Malonyl-acyl-carrierprotein- => 3-oxotetradecanoyl-acp + CO2 + ACP  (cytosol)
   Genes: bin_101.peg.1940 or bin_101.peg.1084

18. (3R)-3-Hydroxytetradecanoyl-[acyl-carrier-protein]:NADP+ oxidoreductase, EC 1.1.1.100, 2.3.1.85, 2.3.1.86
   HMA + NADP <=> NADPH + 3-oxotetradecanoyl-acp  (cytosol)
   Genes: bin_101.peg.1838 or bin_101.peg.825

19. Tetradecanoyl-[acyl-carrier protein]:malonyl-[acyl-carrier-protein] C-acyltransferase (decarboxylating), EC 2.3.1.179, 2.3.1.180, 2.3.1.41
   Myristoyl-ACP + Malonyl-acyl-carrierprotein- => CO2 + 3-oxohexadecanoyl-acp + ACP  (cytosol)
   Genes: bin_101.peg.1940 or bin_101.peg.1084

20. (3R)-3-Hydroxypalmitoyl-[acyl-carrier-protein]:NADP+ oxidoreductase, EC 1.1.1.100, 2.3.1.85, 2.3.1.86
   R-3-hydroxypalmitoyl-acyl-carrierprotein- + NADP <=> 3-oxohexadecanoyl-acp + NADPH  (cytosol)
   Genes: bin_101.peg.1838 or bin_101.peg.825

21. (3R)-3-Hydroxybutanoyl-[acyl-carrier-protein] hydro-lyase, EC 4.2.1.58
   (R)-3-Hydroxybutanoyl-[acyl-carrier protein] <=> But-2-enoyl-[acyl-carrier protein] + H2O  (cytosol)
   Genes: bin_101.peg.83

22. Butyryl-[acyl-carrier protein]:malonyl-CoA C-acyltransferase(decarboxylating, oxoacyl- and enoyl-reducing), EC 1.3.1.9, 2.3.1.86
   NADH + 2 H+ + But-2-enoyl-[acyl-carrier protein] => NAD + Butyryl-ACP  (cytosol)
   Genes: bin_101.peg.1052

23. Decanoyl-[acyl-carrier protein]:malonyl-CoA C-acyltransferase(decarboxylating, oxoacyl- and enoyl-reducing), EC 1.3.1.9, 2.3.1.86
   (2E)-Decenoyl-[acp] + NADH + 2 H+ => NAD + Decanoyl-ACP  (cytosol)
   Genes: bin_101.peg.1052

24. (3R)-3-Hydroxybutanoyl-[acyl-carrier-protein] hydro-lyase, EC 2.3.1.85, 2.3.1.86, 4.2.1.58
   D-3-Hydroxyhexanoyl-[acp] <=> (2E)-Hexenoyl-[acp] + H2O  (cytosol)
   Genes: bin_101.peg.83

25. Hexanoyl-[acyl-carrier protein]:malonyl-CoA C-acyltransferase(decarboxylating, oxoacyl- and enoyl-reducing), EC 1.3.1.9, 2.3.1.86
   NADH + H+ + (2E)-Hexenoyl-[acp] => NAD + Hexanoyl-ACP  (cytosol)
   Genes: bin_101.peg.1052

26. Palmitate:CoA ligase (AMP-forming), EC 6.2.1.3
   Palmitate + ATP + CoA => PPi + AMP + H+ + Palmitoyl-CoA  (cytosol)
   Genes: bin_101.peg.1090

27. (3R)-3-Hydroxybutanoyl-[acyl-carrier-protein] hydro-lyase, EC 2.3.1.85, 2.3.1.86, 4.2.1.58
   D-3-Hydroxydodecanoyl-[acp] <=> H2O + (2E)-Dodecenoyl-[acp]  (cytosol)
   Genes: bin_101.peg.83

28. Dodecanoyl-[acyl-carrier protein]:malonyl-CoA C-acyltransferase(decarboxylating, oxoacyl- and enoyl-reducing), EC 1.3.1.9, 2.3.1.86
   (2E)-Dodecenoyl-[acp] + NADH + 2 H+ => Dodecanoyl-ACP + NAD  (cytosol)
   Genes: bin_101.peg.1052

29. Acetyl-CoA:carbon-dioxide ligase (ADP-forming), EC 6.4.1.2
   ATP + Acetyl-CoA + H2CO3 => ADP + Phosphate + H+ + Malonyl-CoA  (cytosol)
   Genes: bin_101.peg.407 or bin_101.peg.408

30. Tetradecanoyl-[acyl-carrier protein]:malonyl-CoA C-acyltransferase(decarboxylating, oxoacyl- and enoyl-reducing), EC 1.3.1.9, 2.3.1.86
   (2E)-Tetradecenoyl-[acp] + NADH + 2 H+ => NAD + Myristoyl-ACP  (cytosol)
   Genes: bin_101.peg.1052

31. (3R)-3-Hydroxypalmitoyl-[acyl-carrier-protein] hydro-lyase, EC 2.3.1.85, 2.3.1.86, 4.2.1.61
   R-3-hydroxypalmitoyl-acyl-carrierprotein- <=> H2O + (2E)-Hexadecenoyl-[acp]  (cytosol)
   Genes: bin_101.peg.83

32. Hexadecanoyl-[acyl-carrier protein]:malonyl-CoA C-acyltransferase(decarboxylating, oxoacyl- and enoyl-reducing), EC 1.3.1.9, 2.3.1.86
   (2E)-Hexadecenoyl-[acp] + NADH + H+ => NAD + hexadecanoyl-acp  (cytosol)
   Genes: bin_101.peg.1052

Subsystem: Fatty acid biosynthesis